# Cardiolipin Biosynthesis CL(a-13:0/18:2(9Z,11Z)/a-21:0/i-17:0)[rac] (SMP0406509)

Organism: Mus musculus
Category: Metabolite Pathway / Metabolic

## Summary
Cardiolipin (CL) is an important component of the inner mitochondrial membrane where it constitutes about 20% of the total lipid composition. It is essential for the optimal function of numerous enzymes that are involved in mitochondrial energy metabolism (Wikipedia). Cardiolipin biosynthesis occurs mainly in the mitochondria, but there also exists an alternative synthesis route for CDP-diacylglycerol that takes place in the endoplasmic reticulum. This second route may supplement this pathway. All membrane-localized enzymes are coloured dark green in the image. First, dihydroxyacetone phosphate (or glycerone phosphate) from glycolysis is used by the cytosolic enzyme glycerol-3-phosphate dehydrogenase [NAD(+)] to synthesize sn-glycerol 3-phosphate. Second, the mitochondrial outer membrane enzyme glycerol-3-phosphate acyltransferase esterifies an acyl-group to the sn-1 position of sn-glycerol 3-phosphate to form 1-acyl-sn-glycerol 3-phosphate (lysophosphatidic acid or LPA). Third, the enzyme 1-acyl-sn-glycerol-3-phosphate acyltransferase converts LPA into phosphatidic acid (PA or 1,2-diacyl-sn-glycerol 3-phosphate) by esterifying an acyl-group to the sn-2 position of the glycerol backbone. PA is then transferred to the inner mitochondrial membrane to continue cardiolipin synthesis. Fourth, magnesium-dependent phosphatidate cytidylyltransferase catalyzes the conversion of PA into CDP-diacylglycerol. Fifth, CDP-diacylglycerol--glycerol-3-phosphate 3-phosphatidyltransferase synthesizes phosphatidylglycerophosphate (PGP). Sixth, phosphatidylglycerophosphatase and protein-tyrosine phosphatase dephosphorylates PGP to form phosphatidylglycerol (PG). Last, cardiolipin synthase catalyzes the synthesis of cardiolipin by transferring a phosphatidyl group from a second CDP-diacylglycerol to PG. It requires a divalent metal cation cofactor.

## References
PMID 3027100, PMID 3755721, PMID 3015943, PMID 1721057, PMID 16682971, PMID 16141072